387090.0 (lanl/friendlyNets): Riboflavin metabolism
Organism: Phocaeicola coprophilus
10 reactions and 5 genes.
The model file names no subsystems; reactions are grouped by the subsystem or pathway that their identifiers have in BiGG, VMH, KEGG or MetaCyc, so a group may be only a fragment of its pathway.

reaction | equation | compartment | EC | gene rule | PMID
D-ribulose 5-phosphate formate-lyase (L-3,4-dihydroxybutan-2-one 4-phosphate-forming) | D-Ribulose5-phosphate → Formate + 3-4-dihydroxy-2-butanone4-phosphate + H+ | cytosol | 4.1.99.12 | QRO23699.1 | -
5-amino-6-(D-ribitylamino)uracil butanedionetransferase | 4--1-D-Ribitylamino-5-aminouracil + 3-4-dihydroxy-2-butanone4-phosphate → 6-7-Dimethyl-8--1-D-ribityllumazine + 2 H2O + Phosphate + H+ | cytosol | 2.5.1.78 | QRO23270.1 | -
6,7-Dimethyl-8-(1-D-ribityl)lumazine:6,7-dimethyl-8-(1-D-ribityl)lumazine 2,3-butanediyltransferase | H+ + 2 6-7-Dimethyl-8--1-D-ribityllumazine → Riboflavin + 4--1-D-Ribitylamino-5-aminouracil | cytosol | 2.5.1.9 | QRO23235.1 | -
ATP:riboflavin 5'-phosphotransferase | Riboflavin + ATP → FMN + ADP + H+ | cytosol | 2.7.1.26 | QRO24138.1 | -
ATP:FMN adenylyltransferase | ATP + FMN → PPi + FAD | cytosol | 2.7.7.2 | QRO24138.1 | -
GTP 7,8-8,9-dihydrolase (diphosphate-forming) | 3 H2O + GTP → 2,5-Diamino-6-(5'-phosphoribosylamino)-4-pyrimidineone + PPi + Formate + 3 H+ | cytosol | 3.5.4.25 | QRO23699.1 | -
2,5-Diamino-6-hydroxy-4-(5-phosphoribosylamino)-pyrimidine 2-aminohydrolase | H2O + H+ + 2,5-Diamino-6-(5'-phosphoribosylamino)-4-pyrimidineone → 5-Amino-6--5-phosphoribosylaminouracil + NH3 | cytosol | 3.5.4.26 | QRO24515.1 | -
5-amino-6-(5-phosphoribitylamino)uracil:NADP+ 1'-oxidoreductase | 5-Amino-6--5-phosphoribitylaminouracil + NADP ⇌ NADPH + H+ + 5-Amino-6--5-phosphoribosylaminouracil | cytosol | 1.1.1.193 | QRO24515.1 | -
2,5-diamino-6-(5-phospho-D-ribitylamino)pyrimidin-4(3H)-one:NAD+ 1'-oxidoreductase | NADH + H+ + 2,5-Diamino-6-(5'-phosphoribosylamino)-4-pyrimidineone → NAD + 2,5-diamino-6-ribitylamino-4(3H)-pyrimidinone 5'-phosphate | cytosol | 1.1.1.302 | - | -
2,5-diamino-6-ribitylamino-4(3H)-pyrimidinone 5'-phosphate deaminase | 2,5-diamino-6-ribitylamino-4(3H)-pyrimidinone 5'-phosphate + H2O + H+ → NH3 + 5-Amino-6--5-phosphoribitylaminouracil | cytosol | 3.5.4.- | QRO24515.1 | -

Genes: QRO23699.1, QRO24138.1, QRO23270.1, QRO23235.1, QRO24515.1